Methane metabolism in Anaerofustis stercorihominis (metagenomic species pangenome msp_0601c)
Subsystem of Gut microbiome atlas model msp_0601c, a genome-scale metabolic model of Anaerofustis stercorihominis (metagenomic species pangenome msp_0601c). It holds 6 reactions.
The model file names no subsystems; reactions are grouped by the subsystem or pathway that their identifiers have in BiGG, VMH, KEGG or MetaCyc, so a group may be only a fragment of its pathway.

1. rxn03644, EC 5.-.-.-
   D-arabino-6-Phospho-hex-3-ulose ⇌ D-fructose-6-phosphate  (cytosol)

2. ATP:D-fructose-6-phosphate 1-phosphotransferase, EC 2.7.1.11
   ATP + D-fructose-6-phosphate → ADP + D-fructose-1,6-bisphosphate  (cytosol)

3. D-Fructose-1,6-bisphosphate 1-phosphohydrolase, EC 3.1.3.11
   H2O + D-fructose-1,6-bisphosphate → Phosphate + H+ + D-fructose-6-phosphate  (cytosol)

4. D-Fructose-1,6-bisphosphate D-glyceraldehyde-3-phosphate-lyase, EC 4.1.2.13
   D-fructose-1,6-bisphosphate ⇌ Glycerone-phosphate + Glyceraldehyde3-phosphate  (cytosol)

5. carbon-monoxide,water:ferredoxin oxidoreductase, EC 1.2.7.4
   H2O + CO + Oxidizedferredoxin ⇌ CO2 + 3 H+ + Reducedferredoxin  (cytosol)

6. rxn07849, EC 1.2.99.5
   H2O + Formylmethanofuran ⇌ Formate + Methanofuran  (cytosol)